One subsystem of bin16.mdl (vicru93/Community-scale-metabolic-modelling-in-AD), a genome-scale metabolic model of an organism or community that the file does not name: 10 reactions and 8 genes.
The model file names no subsystems; reactions are grouped by the subsystem or pathway that their identifiers have in BiGG, VMH, KEGG or MetaCyc, so a group may be only a fragment of its pathway.

1. Nicotinate D-ribonucleotide phosphohydrolase, EC 3.1.3.5
   H2O + Nicotinate ribonucleotide => Phosphate + Nicotinate D-ribonucleoside  (cytosol)
   Genes: bin16.fa_assembly.RAST.CDS.735_mRNA and bin16.fa_assembly.RAST.CDS.735

2. Nicotinate D-ribonucleoside:orthophosphate ribosyltransferase, EC 2.4.2.1
   Phosphate + Nicotinate D-ribonucleoside <=> H+ + Niacin + Ribose 1-phosphate  (cytosol)
   Genes: bin16.fa_assembly.RAST.CDS.312_mRNA and bin16.fa_assembly.RAST.CDS.312

3. nicotinic acid mononucleotide pyrophosphorylase, EC 6.3.4.21, 2.4.2.11
   H2O + ATP + PRPP + Niacin => ADP + Phosphate + PPi + H+ + Nicotinate ribonucleotide  (cytosol)
   Genes: bin16.fa_assembly.RAST.CDS.303 and bin16.fa_assembly.RAST.CDS.303_mRNA

4. Nicotinate D-ribonucleotide:diphosphate phosphoribosyltransferase, EC 2.4.2.11
   PPi + Nicotinate ribonucleotide <=> PRPP + Niacin  (cytosol)
   Genes: bin16.fa_assembly.RAST.CDS.303 and bin16.fa_assembly.RAST.CDS.303_mRNA

5. Deamino-NAD+ nucleotidohydrolase, EC 3.6.1.9, 3.6.1.22
   AMP + 2 H+ + Nicotinate ribonucleotide => H2O + Deamido-NAD  (cytosol)

6. deamido-NAD+:ammonia ligase (AMP-forming), EC 6.3.1.5, 6.3.5.1
   ATP + NH3 + Deamido-NAD => NAD + PPi + AMP + 2 H+  (cytosol)
   Genes: bin16.fa_assembly.RAST.CDS.579 and bin16.fa_assembly.RAST.CDS.579_mRNA

7. N-Ribosylnicotinamide:orthophosphate ribosyltransferase, EC 2.4.2.1
   Phosphate + N-Ribosylnicotinamide <=> H+ + Nicotinamide + Ribose 1-phosphate  (cytosol)
   Genes: bin16.fa_assembly.RAST.CDS.312_mRNA and bin16.fa_assembly.RAST.CDS.312

8. Nicotinamide D-ribonucleotide phosphoribohydrolase, EC 3.2.2.6, 3.2.2.14
   H+ + ribose-5-phosphate + Nicotinamide => H2O + Nicotinamide ribonucleotide  (cytosol)

9. Nicotinamide ribonucleotide phosphohydrolase, EC 3.1.3.5
   H2O + Nicotinamide ribonucleotide => Phosphate + N-Ribosylnicotinamide  (cytosol)
   Genes: bin16.fa_assembly.RAST.CDS.735_mRNA and bin16.fa_assembly.RAST.CDS.735

10. Nicotinamide-D-ribonucleotide amidohydrolase, EC 3.5.1.42
   H2O + Nicotinamide ribonucleotide => NH3 + Nicotinate ribonucleotide  (cytosol)

Genes: bin16.fa_assembly.RAST.CDS.735_mRNA, bin16.fa_assembly.RAST.CDS.735, bin16.fa_assembly.RAST.CDS.312_mRNA, bin16.fa_assembly.RAST.CDS.312, bin16.fa_assembly.RAST.CDS.303, bin16.fa_assembly.RAST.CDS.303_mRNA, bin16.fa_assembly.RAST.CDS.579, bin16.fa_assembly.RAST.CDS.579_mRNA

Subsystem: Nicotinate and nicotinamide metabolism